A KEGG organism pathway
Organism: Xylella fastidiosa Hib4 (Prokaryotes > Bacteria > other Gammaproteobacteria > Xylella)
Genes are placed on KEGG's reference pathway by orthology. The organism may not use every step.

Reactions:
  L-Tyrosine <=> 3-(4-Hydroxyphenyl)pyruvate. L-Tyrosine + 2-Oxoglutarate <=> 3-(4-Hydroxyphenyl)pyruvate + L-Glutamate (R00734, EC 2.6.1.57, 2.6.1.9). Catalysed by histidinol-phosphate aminotransferase: XFHB_08545; aromatic-amino-acid transaminase: XFHB_00145.
  Prephenate => 3-(4-Hydroxyphenyl)pyruvate. Prephenate + NAD+ <=> 3-(4-Hydroxyphenyl)pyruvate + CO2 + NADH + H+ (R01728, EC 1.3.1.12). Catalysed by prephenate dehydrogenase: XFHB_03395.

The pathway described above: Novobiocin biosynthesis - Xylella fastidiosa Hib4
KEGG pathway xfh00401
Class: Metabolism > Biosynthesis of other secondary metabolites
